Cardiolipin Biosynthesis CL(14:0/i-16:0/a-17:0/18:2(9Z,11Z)) (SMP0203685)

Organism: Homo sapiens
Category: Metabolite Pathway / Metabolic

Summary:
Cardiolipin (CL) is an important component of the inner mitochondrial membrane where it constitutes about 20% of the total lipid composition. It is essential for the optimal function of numerous enzymes that are involved in mitochondrial energy metabolism (Wikipedia). Cardiolipin biosynthesis occurs mainly in the mitochondria, but there also exists an alternative synthesis route for CDP-diacylglycerol that takes place in the endoplasmic reticulum. This second route may supplement this pathway. All membrane-localized enzymes are coloured dark green in the image. First, dihydroxyacetone phosphate (or glycerone phosphate) from glycolysis is used by the cytosolic enzyme glycerol-3-phosphate dehydrogenase [NAD(+)] to synthesize sn-glycerol 3-phosphate. Second, the mitochondrial outer membrane enzyme glycerol-3-phosphate acyltransferase esterifies an acyl-group to the sn-1 position of sn-glycerol 3-phosphate to form 1-acyl-sn-glycerol 3-phosphate (lysophosphatidic acid or LPA). Third, the enzyme 1-acyl-sn-glycerol-3-phosphate acyltransferase converts LPA into phosphatidic acid (PA or 1,2-diacyl-sn-glycerol 3-phosphate) by esterifying an acyl-group to the sn-2 position of the glycerol backbone. PA is then transferred to the inner mitochondrial membrane to continue cardiolipin synthesis. Fourth, magnesium-dependent phosphatidate cytidylyltransferase catalyzes the conversion of PA into CDP-diacylglycerol. Fifth, CDP-diacylglycerol--glycerol-3-phosphate 3-phosphatidyltransferase synthesizes phosphatidylglycerophosphate (PGP). Sixth, phosphatidylglycerophosphatase and protein-tyrosine phosphatase dephosphorylates PGP to form phosphatidylglycerol (PG). Last, cardiolipin synthase catalyzes the synthesis of cardiolipin by transferring a phosphatidyl group from a second CDP-diacylglycerol to PG. It requires a divalent metal cation cofactor.

Reactions among these elements:
1. Dihydroxyacetone phosphate + NADH => Glycerol 3-phosphate + NAD; enzyme: Glycerol-3-phosphate dehydrogenase [NAD(+)], cytoplasmic (GPD1)
2. Tetradecanoyl-CoA  + Glycerol 3-phosphate => Coenzyme A + LysoPA(14:0/0:0); enzyme: Glycerol-3-phosphate acyltransferase (GPAM), glycerol-3-phosphate acyltransferase

Proteins:
Glycerol-3-phosphate dehydrogenase [NAD(+)], cytoplasmic (GPD1, P21695); 1-Acyl-sn-glycerol-3-phosphate acyltransferase epsilon (AGPAT5, Q9NUQ2); Phosphatidate cytidylyltransferase 2 (CDS2, O95674); CDP-diacylglycerol--glycerol-3-phosphate 3-phosphatidyltransferase, mitochondrial (PGS1, Q32NB8); Phosphatidylglycerophosphatase and protein-tyrosine phosphatase 1 (PTPMT1, Q8WUK0); Cardiolipin synthase (CRLS1, Q9UJA2); Glycerol-3-phosphate acyltransferase

Genes in the diagram:
GPAM

Metabolites:
CDP-DG(a-17:0/18:2(9Z,11Z)); Coenzyme A; Cytidine monophosphate; Cytidine triphosphate; Dihydroxyacetone phosphate; Glycerol 3-phosphate; Hydrogen Ion; Isohexadecanoyl-CoA; LysoPA(14:0/0:0); NAD; NADH; PG(16:0/16:0); Phosphate; Pyrophosphate; Tetradecanoyl-CoA ; Water

References:
PMID 16678169, PMID 21173190, PMID 22409430, PMID 18238778, PMID 16460752, PMID 24549054, PMID 7772607, PMID 14702039, PMID 17974005